output_orthofinder_from_CFT073 (PaulineGHG/aucomana): guadinomine B biosynthesis
Organism: an organism or community that the file does not name
3 reactions and 4 genes.

1. Carbamoyl-phosphate synthase
   hydrogencarbonate + ATP => carboxyphosphate + ADP  (cytosol)
   Genes: (LF82_0265) or (LF82_0266)

2. Carbamoyl-phosphate synthase
   carboxyphosphate + ammonium => carbamate + phosphate + 2 H+  (cytosol)
   Genes: (LF82_0265) or (LF82_0266)

3. Carbamate kinase
   carbamate + ATP <=> carbamoyl phosphate + ADP  (cytosol)
   Genes: (LF82_0265) or (LF82_2569) or (LF82_0266) or (LF82_716)

Genes: LF82_0265, LF82_2569, LF82_0266, LF82_716